A KEGG organism pathway
Organism: Betta splendens (Siamese fighting fish) (Eukaryotes > Animals > Fishes > other Teleostei) (part 9 of 14)
Derived from the reference map by orthology, which does not show that the pathway is active here.

Further reactions:
  Tetrahydrofolate <=> 5,10-Methenyltetrahydrofolate. 5'-Phosphoribosylglycinamide + 5,10-Methenyltetrahydrofolate + H2O <=> 5'-Phosphoribosyl-N-formylglycinamide + Tetrahydrofolate (R04326, EC 2.1.2.2). Catalysed by phosphoribosylamine--glycine ligase / phosphoribosylglycinamide formyltransferase / phosphoribosylformylglycinamidine cyclo-ligase: gart.
  Folate <=> Tetrahydrofolate. Tetrahydrofolate + 2 NADP+ <=> Folate + 2 NADPH + 2 H+ (R00940, EC 1.5.1.3). Catalysed by dihydrofolate reductase: dhfr, zgc:153031.
  Dihydrofolate <=> Folate. Dihydrofolate + NADP+ <=> Folate + NADPH + H+ (R02236, EC 1.5.1.3). Catalysed by dihydrofolate reductase: dhfr, zgc:153031.
  L-Methionine <=> 4-Methylthio-2-oxobutanoic acid. L-Methionine + H2O + Oxygen <=> 4-Methylthio-2-oxobutanoic acid + Ammonia + Hydrogen peroxide (R00648, EC 1.4.3.2). Catalysed by L-amino-acid oxidase: 114851219, 114851323, il4i1.
  Methanethiol <=> Hydrogen sulfide. Methanethiol + Oxygen + H2O <=> Hydrogen sulfide + Formaldehyde + Hydrogen peroxide (R01851, EC 1.8.3.4). Catalysed by methanethiol oxidase: selenbp1 (114843222).
  Thiosulfate <=> Sulfite. Thiosulfate + Cyanide ion <=> Sulfite + Thiocyanate (R01931, EC 2.8.1.1). Catalysed by thiosulfate/3-mercaptopyruvate sulfurtransferase: 114859538, mpst.
  ADP <=> AMP. ADP + H2O <=> AMP + Orthophosphate (R00122, EC 3.6.1.5). Catalysed by apyrase: entpd3, entpd1.
  AMP <=> Adenosine. ATP + Adenosine <=> ADP + AMP (R00185, EC 2.7.1.20). Catalysed by adenosine kinase: adka (114841762), adkb (114845991).
  Adenosine <=> Adenine. Adenosine + Orthophosphate <=> Adenine + alpha-D-Ribose 1-phosphate (R01561, EC 2.4.2.1). Catalysed by purine-nucleoside phosphorylase: pnp4b, 114844958, pnp5a, 114855330, 114855331, pnp6; purine-nucleoside/S-methyl-5'-thioadenosine phosphorylase / adenosine deaminase: lacc1.
  AMP <=> Adenine. AMP + Diphosphate <=> Adenine + 5-Phospho-alpha-D-ribose 1-diphosphate (R00190, EC 2.4.2.7). Catalysed by adenine phosphoribosyltransferase: aprt (114841962).
  P1,P4-Bis(5'-adenosyl)tetraphosphate <=> ATP. P1,P4-Bis(5'-adenosyl)tetraphosphate + H2O <=> ATP + AMP (R00184, EC 3.6.1.17). Catalysed by bis(5'-nucleosidyl)-tetraphosphatase: nudt2 (114856310).
  ATP <=> AMP. ATP + H2O <=> AMP + Diphosphate (R00087, EC 3.6.1.9). Catalysed by ectonucleotide pyrophosphatase/phosphodiesterase family member 1/3: enpp1, 114866092.
  ATP <=> 3',5'-Cyclic AMP. ATP <=> 3',5'-Cyclic AMP + Diphosphate (R00089, EC 4.6.1.1). Catalysed by adenylate cyclase 1: 114843864, 114854552; adenylate cyclase 2: adcy2a, adcy2b; adenylate cyclase 3: adcy3a, 114850163; adenylate cyclase 5: adcy5; adenylate cyclase 6: adcy6a, 114858479; adenylate cyclase 7: adcy7; adenylate cyclase 8: adcy8, si:dkey-206f10.1, si:ch211-132f19.7; adenylate cyclase 9: adcy9a, 114861051.
  3',5'-Cyclic AMP <=> AMP. 3',5'-Cyclic AMP + H2O <=> AMP (R00191, EC 3.1.4.17, 3.1.4.53). Catalysed by cAMP-specific phosphodiesterase 4: 114844431, pde4ca (114845054), pde4ba (114853326), 114853949, pde4cb (114854784), pde4a (114860001), pde4d (114862471); cGMP-inhibited 3',5'-cyclic phosphodiesterase B: pde3b; dual 3',5'-cyclic-AMP and -GMP phosphodiesterase 11: pde11al, pde11a; calcium/calmodulin-dependent 3',5'-cyclic nucleotide phosphodiesterase: pde1cb, pde1a, pde1ca, 114855247; cGMP-dependent 3',5'-cyclic phosphodiesterase: pde2a; high affinity cAMP-specific 3',5'-cyclic phosphodiesterase 7: 114849784, pde7a (114853544); high affinity cAMP-specific and IBMX-insensitive 3',5'-cyclic phosphodiesterase 8: pde8a (114851785), pde8b (114866720); cAMP and cAMP-inhibited cGMP 3',5'-cyclic phosphodiesterase 10: pde10a; cGMP-inhibited 3',5'-cyclic phosphodiesterase A: pde3a, 114868039.
  dATP <=> dADP. dATP + Pyruvate <=> dADP + Phosphoenolpyruvate (R01138, EC 2.7.1.40). Catalysed by pyruvate kinase: pklr, 114851774, 114852237, pkmb.
  dADP <=> dAMP. ATP + dAMP <=> ADP + dADP (R01547, EC 2.7.4.3). Catalysed by adenylate kinase: ak5, ak7b, 114849503, ak4, 114861439, ak2, ak1; adenylate kinase: ak6; adenylate/nucleoside-diphosphate kinase: ak9.
  dAMP <=> Deoxyadenosine. dAMP + H2O <=> Deoxyadenosine + Orthophosphate (R02088, EC 3.1.3.5, 3.1.3.89). Catalysed by 5'-nucleotidase: nt5c2a, 114845382, 114849908, nt5c2b, 114857033, nt5c1aa, nt5c2l1, 129603591; 5'-deoxynucleotidase: hddc2; 5'-nucleotidase: 114848824, nt5e.
  Deoxyadenosine <=> Deoxyinosine. Deoxyadenosine + H2O <=> Deoxyinosine + Ammonia (R02556, EC 3.5.4.4). Catalysed by adenosine deaminase: ada; adenosine deaminase CECR1: ada2a, ada2b.
  Deoxyadenosine <=> Adenine. Deoxyadenosine + Orthophosphate <=> Adenine + 2-Deoxy-D-ribose 1-phosphate (R02557, EC 2.4.2.1). Catalysed by purine-nucleoside phosphorylase: pnp4b, 114844958, pnp5a, 114855330, 114855331, pnp6.
  dAMP <=> Deoxyadenosine. ATP + Deoxyadenosine <=> ADP + dAMP (R02089, EC 2.7.1.76). Catalysed by deoxycitidine/deoxyadenosine/deoxyguanosine kinase: dck.
  Sulfite <=> Sulfate. Sulfite + Oxygen + H2O <=> Sulfate + Hydrogen peroxide (R00533, EC 1.8.3.1). Catalysed by sulfite oxidase: suox (114856108).
  Hydrogen sulfide <=> S-Sulfanylglutathione. Hydrogen sulfide + Glutathione + Quinone <=> S-Sulfanylglutathione + Hydroquinone (R11929, EC 1.8.5.8). Catalysed by eukaryotic sulfide quinone oxidoreductase: sqor (114857458).
  S-Sulfanylglutathione <=> Sulfite. S-Sulfanylglutathione + Oxygen + H2O <=> Glutathione + Sulfite (R08678, EC 1.13.11.18). Catalysed by sulfur dioxygenase: 114843311, 114843312, ethe1 (114843313), 114843314, 121201627.
  Cob(I)yrinate a,c diamide <=> Adenosyl cobyrinate a,c diamide. Cob(I)yrinate a,c diamide + ATP <=> Adenosyl cobyrinate a,c diamide + Triphosphate (R05220, EC 2.5.1.17). Catalysed by cob(I)alamin adenosyltransferase: mmab.
  1-(5'-Phosphoribosyl)-5-amino-4-imidazolecarboxamide <=> 5-Amino-4-imidazolecarboxyamide. 1-(5'-Phosphoribosyl)-5-amino-4-imidazolecarboxamide + Diphosphate <=> 5-Amino-4-imidazolecarboxyamide + 5-Phospho-alpha-D-ribose 1-diphosphate (R04378, EC 2.4.2.7). Catalysed by adenine phosphoribosyltransferase: aprt.
  Hypoxanthine <=> Deoxyinosine. Deoxyinosine + Orthophosphate <=> Hypoxanthine + 2-Deoxy-D-ribose 1-phosphate (R02748, EC 2.4.2.1). Catalysed by purine-nucleoside phosphorylase: pnp4b, 114844958, pnp5a, 114855330, 114855331, pnp6.
  IMP <=> Hypoxanthine. IMP + Diphosphate <=> Hypoxanthine + 5-Phospho-alpha-D-ribose 1-diphosphate (R01132, EC 2.4.2.8). Catalysed by hypoxanthine phosphoribosyltransferase: hprt1l, hprt1.
  IMP <=> GMP. IMP + Ammonia + NADP+ <=> GMP + NADPH + H+ (R01134, EC 1.7.1.7). Catalysed by GMP reductase: gmpr (114865232), gmpr2 (114867563).
  Dimethylallyl diphosphate <=> tRNA containing 6-isopentenyladenosine. Dimethylallyl diphosphate + tRNA adenine <=> Diphosphate + tRNA containing 6-isopentenyladenosine (R01122, EC 2.5.1.75). Catalysed by tRNA dimethylallyltransferase: trit1 (114865531).
  3-Methyl-2-oxobutanoic acid <=> [Dihydrolipoyllysine-residue (2-methylpropanoyl)transferase] S-(2-methylpropanoyl)dihydrolipoyllysine. 3-Methyl-2-oxobutanoic acid + Enzyme N6-(lipoyl)lysine <=> [Dihydrolipoyllysine-residue (2-methylpropanoyl)transferase] S-(2-methylpropanoyl)dihydrolipoyllysine + CO2 (R01701, EC 1.2.4.4). Catalysed by 2-oxoisovalerate dehydrogenase E1 component subunit alpha: bckdha; 2-oxoisovalerate dehydrogenase E1 component subunit beta: bckdhb.
  2-Oxobutanoate <=> 2-(alpha-Hydroxypropyl)thiamine diphosphate. 2-Oxobutanoate + Thiamin diphosphate <=> 2-(alpha-Hydroxypropyl)thiamine diphosphate + CO2 (R10996, EC 1.2.4.4). Catalysed by 2-oxoisovalerate dehydrogenase E1 component subunit alpha: bckdha; 2-oxoisovalerate dehydrogenase E1 component subunit beta: bckdhb.
  2-(alpha-Hydroxypropyl)thiamine diphosphate <=> Enzyme N6-(S-propyldihydrolipoyl)lysine. 2-(alpha-Hydroxypropyl)thiamine diphosphate + Enzyme N6-(lipoyl)lysine <=> Enzyme N6-(S-propyldihydrolipoyl)lysine + Thiamin diphosphate (R10997, EC 1.2.4.4). Catalysed by 2-oxoisovalerate dehydrogenase E1 component subunit alpha: bckdha; 2-oxoisovalerate dehydrogenase E1 component subunit beta: bckdhb.
  (S)-3-Methyl-2-oxopentanoic acid <=> [Dihydrolipoyllysine-residue (2-methylpropanoyl)transferase] S-(2-methylbutanoyl)dihydrolipoyllysine. (S)-3-Methyl-2-oxopentanoic acid + Enzyme N6-(lipoyl)lysine <=> [Dihydrolipoyllysine-residue (2-methylpropanoyl)transferase] S-(2-methylbutanoyl)dihydrolipoyllysine + CO2 (R04225, EC 1.2.4.4). Catalysed by 2-oxoisovalerate dehydrogenase E1 component subunit alpha: bckdha; 2-oxoisovalerate dehydrogenase E1 component subunit beta: bckdhb.
  (S)-2-Methylbutanoyl-CoA <=> [Dihydrolipoyllysine-residue (2-methylpropanoyl)transferase] S-(2-methylbutanoyl)dihydrolipoyllysine. (S)-2-Methylbutanoyl-CoA + Enzyme N6-(dihydrolipoyl)lysine <=> CoA + [Dihydrolipoyllysine-residue (2-methylpropanoyl)transferase] S-(2-methylbutanoyl)dihydrolipoyllysine (R03174, EC 2.3.1.168). Catalysed by 2-oxoisovalerate dehydrogenase E2 component (dihydrolipoyl transacylase): dbt.
  alpha-D-Glucose <=> D-Fructose (R00878, EC 5.3.1.5). Catalysed by xylose isomerase: 114843702.
  D-Fructose <=> D-Fructose 6-phosphate. ATP + D-Fructose <=> ADP + D-Fructose 6-phosphate (R00760, EC 2.7.1.1). Catalysed by hexokinase: 114852122, hk1, 114861084, hk2, 114869451.
  D-Fructose <=> D-Fructose 1-phosphate. ATP + D-Fructose <=> ADP + D-Fructose 1-phosphate (R00866, EC 2.7.1.3). Catalysed by ketohexokinase: khk (114855201).
  D-Fructose 1-phosphate <=> Glycerone phosphate. D-Fructose 1-phosphate <=> Glycerone phosphate + D-Glyceraldehyde (R02568, EC 4.1.2.13). Catalysed by fructose-bisphosphate aldolase, class I: aldoab, 114860110, 114863995, 114863996, aldoca, aldocb.
  alpha-D-Glucose <=> beta-D-Glucose (R01602, EC 5.1.3.3). Catalysed by aldose 1-epimerase: galm.
  beta-D-Glucose <=> beta-D-Glucose 6-phosphate. ATP + beta-D-Glucose <=> ADP + beta-D-Glucose 6-phosphate (R01600, EC 2.7.1.1, 2.7.1.2). Catalysed by hexokinase: 114852122, hk1, 114861084, hk2, 114869451; glucokinase: gck.
  beta-D-Glucose <=> beta-D-Glucose 6-phosphate. beta-D-Glucose + ADP <=> beta-D-Glucose 6-phosphate + AMP (R09086, EC 2.7.1.147). Catalysed by ADP-dependent glucokinase: adpgk2, adpgk.
  alpha-D-Glucose <=> Dextrin. Dextrin + H2O <=> D-Glucose + Dextrin (R01791, EC 3.2.1.3). Catalysed by maltase-glucoamylase: 114867550, 114868619.
  alpha-D-Glucose 6-phosphate <=> alpha-D-Glucose. alpha-D-Glucose 6-phosphate + H2O <=> alpha-D-Glucose + Orthophosphate (R01788, EC 3.1.3.9). Catalysed by glucose-6-phosphatase: g6pc3 (114845547), g6pc1a.2 (114845857), 114845858, 114860013.
  (Man)1 (Ser/Thr)1 <=> (GlcNAc)1 (Man)1 (Ser/Thr)1. UDP-N-acetyl-D-glucosamine + G13027 <=> UDP + G13026 (R07619, EC 2.4.1.-). Catalysed by beta-1,2-N-acetylglucosaminyltransferase: pomgnt1 (114854354).
  CTP <=> CMP. CTP + H2O <=> CMP + Diphosphate (R00515, EC 3.6.1.9, 3.6.1.-). Catalysed by ectonucleotide pyrophosphatase/phosphodiesterase family member 1/3: enpp1, 114866092; putative bifunctional nucleoside triphosphate pyrophosphatase / methyltransferase: asmtl (114846849).
  CMP <=> Cytidine. CMP + H2O <=> Cytidine + Orthophosphate (R00511, EC 3.1.3.5, 3.1.3.91). Catalysed by 5'-nucleotidase: nt5c2a, 114845382, 114849908, nt5c2b, 114857033, nt5c1aa, nt5c2l1, 129603591; 5'-nucleotidase: 114848824, nt5e; 7-methylguanosine nucleotidase: nt5c3a (114842690), 114860057.
  Cytidine <=> Uridine. Cytidine + H2O <=> Uridine + Ammonia (R01878, EC 3.5.4.5). Catalysed by cytidine deaminase: zgc:103586 (114850449), cdab (114855389).
  Malonate <=> Malonyl-CoA. ATP + Malonate + CoA <=> AMP + Diphosphate + Malonyl-CoA (R12300, EC 6.2.1.76, 6.2.1.-). Catalysed by malonyl-CoA/methylmalonyl-CoA synthetase: acsf3.
  Uracil <=> Pseudouridine 5'-phosphate. Uracil + D-Ribose 5-phosphate <=> Pseudouridine 5'-phosphate + H2O (R01055, EC 4.2.1.70). Catalysed by pseudouridylate synthase / pseudouridine kinase: zgc:136858 (114857677).
  CMP <=> Cytidine. ATP + Cytidine <=> ADP + CMP (R00513, EC 2.7.1.48). Catalysed by uridine kinase: uck2b (114844021), si:ch211-243j20.2 (114849375), uckl1a (114858503), uckl1b (114858760), uck1 (114866489).
  CMP <=> Cytidine. UTP + Cytidine <=> UDP + CMP (R00516). Catalysed by uridine kinase: uck2b, si:ch211-243j20.2, uckl1a, uckl1b, uck1.
  CMP <=> Cytidine. GTP + Cytidine <=> GDP + CMP (R00517, EC 2.7.1.48). Catalysed by uridine kinase: uck2b, si:ch211-243j20.2, uckl1a, uckl1b, uck1.
  CMP <=> Cytidine. dATP + Cytidine <=> dADP + CMP (R01548). Catalysed by uridine kinase: uck2b, si:ch211-243j20.2, uckl1a, uckl1b, uck1.
  CMP <=> Cytidine. dGTP + Cytidine <=> dGDP + CMP (R02091). Catalysed by uridine kinase: uck2b, si:ch211-243j20.2, uckl1a, uckl1b, uck1.
  CMP <=> Cytidine. dCTP + Cytidine <=> dCDP + CMP (R02371). Catalysed by uridine kinase: uck2b, si:ch211-243j20.2, uckl1a, uckl1b, uck1.
  CMP <=> Cytidine. dUTP + Cytidine <=> dUDP + CMP (R02372). Catalysed by uridine kinase: uck2b, si:ch211-243j20.2, uckl1a, uckl1b, uck1.
  CTP <=> CDP. CTP + H2O <=> CDP + Orthophosphate (R00569, EC 3.6.1.5). Catalysed by apyrase: entpd3, entpd1.
  CDP <=> CMP. ATP + CMP <=> ADP + CDP (R00512, EC 2.7.4.14). Catalysed by UMP-CMP kinase: cmpk1; UMP-CMP kinase 2, mitochondrial: cmpk2.
  CDP <=> CMP. CDP + H2O <=> CMP + Orthophosphate (R00514, EC 3.6.1.5). Catalysed by apyrase: entpd3, entpd1.
  dCTP <=> dCMP. dCTP + H2O <=> dCMP + Diphosphate (R01668, EC 3.6.1.12). Catalysed by dCTP diphosphatase: dctpp1 (114859044).
  UTP <=> UDP. UTP + H2O <=> UDP + Orthophosphate (R00159, EC 3.6.1.5). Catalysed by apyrase: entpd3, entpd1.
  dUDP <=> dUMP. ATP + dUMP <=> ADP + dUDP (R02098, EC 2.7.4.9). Catalysed by dTMP kinase: dtymk.
  dUMP <=> dCMP. dCMP + H2O <=> dUMP + Ammonia (R01663, EC 3.5.4.12). Catalysed by dCMP deaminase: dctd (114854810).
  L-Lysine + Biotin <=> Biocytin. Biocytin + H2O <=> Biotin + L-Lysine (R01077, EC 3.5.1.12). Catalysed by biotinidase: btd (114865773).
  D-Proline <=> 1-Pyrroline-2-carboxylate. D-Proline + Oxygen <=> 1-Pyrroline-2-carboxylate + Hydrogen peroxide (R02894, EC 1.4.3.3). Catalysed by D-amino-acid oxidase: 114862208, 114862212.
  Cadaverine <=> 5-Aminopentanal. Cadaverine + H2O + Oxygen <=> 5-Aminopentanal + Ammonia + Hydrogen peroxide (R06740, EC 1.4.3.21). Catalysed by primary-amine oxidase: aoc2 (114860924).
  (S)-2,3,4,5-Tetrahydropyridine-2-carboxylate <=> L-Pipecolate. L-Pipecolate + Oxygen <=> (S)-2,3,4,5-Tetrahydropyridine-2-carboxylate + Hydrogen peroxide (R02204, EC 1.5.3.7). Catalysed by sarcosine oxidase / L-pipecolate oxidase: pipox.
  D-Serine <=> Pyruvate. D-Serine <=> Pyruvate + Ammonia (R00221, EC 4.3.1.18). Catalysed by D-serine ammonia-lyase: zgc:162816 (114845155).
  L-Serine <=> Dehydroalanine. L-Serine <=> Dehydroalanine + H2O (R00590, EC 4.3.1.17). Catalysed by L-serine/L-threonine ammonia-lyase: sdsl, 114861994.
  L-Serine <=> L-Cysteine. L-Serine + Hydrogen sulfide <=> L-Cysteine + H2O (R00891, EC 4.2.1.22). Catalysed by cystathionine beta-synthase: 114844589, cbsb.
  L-Serine <=> 5,10-Methylenetetrahydromethanopterin. L-Serine + 5,6,7,8-Tetrahydromethanopterin <=> 5,10-Methylenetetrahydromethanopterin + Glycine + H2O (R09099, EC 2.1.2.1). Catalysed by glycine hydroxymethyltransferase: shmt2, shmt1.
  UDP-N-acetyl-alpha-D-glucosamine <=> Chitin. UDP-N-acetyl-alpha-D-glucosamine + Chitin <=> UDP + Chitin (R02335, EC 2.4.1.16). Catalysed by chitin synthase: chs1 (114852362), 114866017, 114866079.
  Chitin <=> N-Acetyl-D-glucosamine. Chitin + H2O <=> N-Acetyl-D-glucosamine + Chitin (R01206, EC 3.2.1.14). Catalysed by chitinase: 114855508, 114855950, 114856035, 114856284, chia.1 (114856286), 114856317, 114858692, 114859393, 114859395.
  N-Acetyl-D-glucosamine <=> N-Acetyl-D-mannosamine (R01207, EC 5.1.3.8). Catalysed by N-acylglucosamine 2-epimerase: renbp (114858694).
  Chitin <=> Chitobiose. Chitin + H2O <=> Chitobiose + Chitin (R02334, EC 3.2.1.14). Catalysed by chitinase: 114855508, 114855950, 114856035, 114856284, chia.1, 114856317, 114858692, 114859393, 114859395.
  Chitobiose <=> N-Acetyl-D-glucosamine. Chitobiose + H2O <=> 2 N-Acetyl-D-glucosamine (R00022, EC 3.2.1.52). Catalysed by hexosaminidase: hexa, hexb.
  Uroporphyrinogen I <=> Coproporphyrinogen I. Uroporphyrinogen I <=> Coproporphyrinogen I + 4 CO2 (R04972, EC 4.1.1.37). Catalysed by uroporphyrinogen decarboxylase: urod.
  Heme <=> Biliverdin. Heme + 3 [Reduced NADPH---hemoprotein reductase] + 3 Oxygen <=> Biliverdin + CO + Fe2+ + 3 [Oxidized NADPH---hemoprotein reductase] + 3 H2O (R00311, EC 1.14.14.18). Catalysed by heme oxygenase 1: 114859714, hmox1a (114860268); heme oxygenase 2: hmox2b (114860709).
  Heme <=> Cytochrome c. Cytochrome c <=> Apocytochrome c + Heme (R02480, EC 4.4.1.17). Catalysed by cytochrome c heme-lyase: 129604008.
  Heme <=> Heme O. Heme + H2O + trans,trans-Farnesyl diphosphate <=> Heme O + Diphosphate (R07411, EC 2.5.1.141). Catalysed by heme o synthase: cox10 (114846050).
  Heme O <=> Heme A. Heme O + H2O + 2 Acceptor <=> Heme A + 2 Reduced acceptor (R07412, EC 1.17.99.9). Catalysed by heme a synthase: cox15 (114842089).
  L-Proline <=> Hydroxyproline. L-Proline + 2-Oxoglutarate + Oxygen <=> Hydroxyproline + Succinate + CO2 (R01252, EC 1.14.11.2). Catalysed by prolyl 4-hydroxylase: p4ha1b (114841844), 114845445, p4ha3 (114868678), p4ha2 (114869585).
  Hydroxyproline <=> L-1-Pyrroline-3-hydroxy-5-carboxylate. Hydroxyproline + NAD+ <=> L-1-Pyrroline-3-hydroxy-5-carboxylate + NADH + H+ (R03291, EC 1.5.1.2). Catalysed by pyrroline-5-carboxylate reductase: pycr3, pycr1a, pycr1b.
  Hydroxyproline <=> L-1-Pyrroline-3-hydroxy-5-carboxylate. Hydroxyproline + NADP+ <=> L-1-Pyrroline-3-hydroxy-5-carboxylate + NADPH + H+ (R03293, EC 1.5.1.2). Catalysed by pyrroline-5-carboxylate reductase: pycr3, pycr1a, pycr1b.
  Hydroxyproline <=> L-1-Pyrroline-3-hydroxy-5-carboxylate. Hydroxyproline + Quinone <=> L-1-Pyrroline-3-hydroxy-5-carboxylate + Hydroquinone (R03295, EC 1.5.5.3). Catalysed by hydroxyproline dehydrogenase: prodh2 (114845927).
  alpha-D-Ribose 1-phosphate <=> D-Ribose 5-phosphate (R01057, EC 5.4.2.2, 5.4.2.7). Catalysed by phosphoglucomutase: 114844395, pgm1; phosphoglucomutase / phosphopentomutase: pgm2.
  UMP <=> UTP. UTP + H2O <=> UMP + Diphosphate (R00662, EC 3.6.1.9, 3.6.1.-). Catalysed by ectonucleotide pyrophosphatase/phosphodiesterase family member 1/3: enpp1, 114866092; putative bifunctional nucleoside triphosphate pyrophosphatase / methyltransferase: asmtl.
  UMP <=> Uridine. UMP + H2O <=> Uridine + Orthophosphate (R00963, EC 3.1.3.5). Catalysed by 5'-nucleotidase: nt5c2a, 114845382, 114849908, nt5c2b, 114857033, nt5c1aa, nt5c2l1, 129603591; 5'-nucleotidase: 114848824, nt5e.
  UMP <=> Uridine. UTP + Uridine <=> UDP + UMP (R00967). Catalysed by uridine kinase: uck2b, si:ch211-243j20.2, uckl1a, uckl1b, uck1.
  UMP <=> Uridine. GTP + Uridine <=> GDP + UMP (R00968, EC 2.7.1.48). Catalysed by uridine kinase: uck2b, si:ch211-243j20.2, uckl1a, uckl1b, uck1.
  UMP <=> Uridine. ITP + Uridine <=> IDP + UMP (R00970). Catalysed by uridine kinase: uck2b, si:ch211-243j20.2, uckl1a, uckl1b, uck1.
  UMP <=> Uridine. dGTP + Uridine <=> dGDP + UMP (R01880). Catalysed by uridine kinase: uck2b, si:ch211-243j20.2, uckl1a, uckl1b, uck1.
  UMP <=> Uridine. dTTP + Uridine <=> dTDP + UMP (R02097). Catalysed by uridine kinase: uck2b, si:ch211-243j20.2, uckl1a, uckl1b, uck1.
  UMP <=> Uridine. dCTP + Uridine <=> dCDP + UMP (R02327). Catalysed by uridine kinase: uck2b, si:ch211-243j20.2, uckl1a, uckl1b, uck1.
  UMP <=> Uridine. dUTP + Uridine <=> dUDP + UMP (R02332). Catalysed by uridine kinase: uck2b, si:ch211-243j20.2, uckl1a, uckl1b, uck1.
  Riboflavin <=> FMN. FMN + H2O <=> Riboflavin + Orthophosphate (R00548, EC 3.1.3.2). Catalysed by tartrate-resistant acid phosphatase type 5: acp5a (114862218); low molecular weight phosphotyrosine protein phosphatase: acp1; lysosomal acid phosphatase: 114849869, 114849875.
  FAD <=> FMN. FAD + H2O <=> AMP + FMN (R00160, EC 3.6.1.9). Catalysed by ectonucleotide pyrophosphatase/phosphodiesterase family member 1/3: enpp1, 114866092.
  Thiamin diphosphate <=> Thiamin monophosphate. Thiamin diphosphate + H2O <=> Thiamin monophosphate + Orthophosphate (R00615, EC 3.6.1.15). Catalysed by nucleoside-triphosphatase: ntpcr.
  Thiamin diphosphate <=> Thiamin triphosphate. Thiamin triphosphate + H2O <=> Thiamin diphosphate + Orthophosphate (R00618, EC 3.6.1.28). Catalysed by thiamine-triphosphatase: thtpa (114854634).
  Thiamin diphosphate <=> Thiamin triphosphate. Thiamin diphosphate + ADP <=> Thiamin triphosphate + AMP (R11319, EC 2.7.4.3). Catalysed by adenylate kinase: ak5, ak7b, 114849503, ak4, 114861439, ak2, ak1.
  1-Phosphatidyl-D-myo-inositol <=> Inositol 1-phosphate. 1-Phosphatidyl-D-myo-inositol + H2O <=> Inositol 1-phosphate + 1,2-Diacyl-sn-glycerol (R03332, EC 3.1.4.11, 4.6.1.13). Catalysed by phosphatidylinositol phospholipase C, gamma-1: 114854549, plcg1; 1-phosphatidylinositol phosphodiesterase: 114843575; phosphatidylinositol phospholipase C, delta: 114845324, plcd4b, 114849149, plcd1a, plcd3a; phosphatidylinositol phospholipase C, beta: plcb3, plcb2, 114849424, 114849425, 114870761; phosphatidylinositol phospholipase C, gamma-2: 114857550, 114857551; phosphatidylinositol phospholipase C, epsilon: plce1; phosphatidylinositol phospholipase C, zeta: 114856941; phosphatidylinositol phospholipase C, eta: plch2b, plch2a, plch1.
  Inositol 1-phosphate <=> myo-Inositol. Inositol 1-phosphate + H2O <=> myo-Inositol + Orthophosphate (R01185, EC 3.1.3.25). Catalysed by myo-inositol-1(or 4)-monophosphatase: impa1, impa2.
  myo-Inositol + CDP-diacylglycerol <=> 1-Phosphatidyl-D-myo-inositol. CDP-diacylglycerol + myo-Inositol <=> CMP + 1-Phosphatidyl-D-myo-inositol (R01802, EC 2.7.8.11). Catalysed by CDP-diacylglycerol--inositol 3-phosphatidyltransferase: cdipt (114860089).
  1-Phosphatidyl-D-myo-inositol <=> 1-Phosphatidyl-1D-myo-inositol 3-phosphate. ATP + 1-Phosphatidyl-D-myo-inositol <=> ADP + 1-Phosphatidyl-1D-myo-inositol 3-phosphate (R03362, EC 2.7.1.137, 2.7.1.154). Catalysed by phosphatidylinositol 3-kinase: pik3c3 (114842811); phosphatidylinositol-4-phosphate 3-kinase: pik3c2b (114856196), pik3c2a (114857220), pik3c2g (114857343).
  1-Phosphatidyl-D-myo-inositol <=> 1-Phosphatidyl-1D-myo-inositol 3-phosphate. 1-Phosphatidyl-1D-myo-inositol 3-phosphate + H2O <=> 1-Phosphatidyl-D-myo-inositol + Orthophosphate (R03363, EC 3.1.3.64, 3.1.3.67). Catalysed by myotubularin: mtm1 (114849249); phosphatidylinositol-3,4,5-trisphosphate 3-phosphatase and dual-specificity protein phosphatase PTEN: 114842187, ptenb (114845630).
  1-Phosphatidyl-D-myo-inositol <=> 1-Phosphatidyl-1D-myo-inositol 4-phosphate. 1-Phosphatidyl-1D-myo-inositol 4-phosphate + H2O <=> 1-Phosphatidyl-D-myo-inositol + Orthophosphate (R11680, EC 3.1.3.-). Catalysed by phosphatidylinositol 4-phosphatase: 114843239, sacm1la (114866297); phosphatidylinositol 4-phosphatase: inpp5f (114842201).
  1-Phosphatidyl-1D-myo-inositol 4-phosphate <=> 1-Phosphatidyl-D-myo-inositol 4,5-bisphosphate. 1-Phosphatidyl-D-myo-inositol 4,5-bisphosphate + H2O <=> 1-Phosphatidyl-1D-myo-inositol 4-phosphate + Orthophosphate (R04404, EC 3.1.3.36). Catalysed by inositol polyphosphate 5-phosphatase INPP5B/F: inpp5b (114843175), ocrl (114863878); inositol polyphosphate 5-phosphatase INPP5E: inpp5e (114862787); synaptojanin: synj1 (114869174).
  1-Phosphatidyl-1D-myo-inositol 4-phosphate <=> 1-Phosphatidyl-1D-myo-inositol 3,4-bisphosphate. ATP + 1-Phosphatidyl-1D-myo-inositol 4-phosphate <=> ADP + 1-Phosphatidyl-1D-myo-inositol 3,4-bisphosphate (R05795, EC 2.7.1.154). Catalysed by phosphatidylinositol-4-phosphate 3-kinase: pik3c2b, pik3c2a, pik3c2g.
  1-Phosphatidyl-1D-myo-inositol 3,4-bisphosphate <=> 1-Phosphatidyl-1D-myo-inositol 3-phosphate. 1-Phosphatidyl-1D-myo-inositol 3,4-bisphosphate + H2O <=> 1-Phosphatidyl-1D-myo-inositol 3-phosphate + Orthophosphate (R07299, EC 3.1.3.66). Catalysed by inositol polyphosphate-4-phosphatase: inpp4ab, inpp4aa, inpp4b.
  (GlcN)1 (Ino(acyl)-P)1 (Man)4 (EtN)1 (P)1 <=> (GlcN)1 (Ino(acyl)-P)1 (Man)4 (EtN)2 (P)2. Phosphatidylethanolamine + G00140 <=> 1,2-Diacyl-sn-glycerol + G00141 (R05923, EC 2.7.-.-). Catalysed by GPI ethanolamine phosphate transferase 2/3 subunit F: pigf; GPI ethanolamine phosphate transferase 3 subunit O: pigo.
  (GlcN)1 (Ino(acyl)-P)1 (Man)4 (EtN)2 (P)2 <=> (GlcN)1 (Ino(acyl)-P)1 (Man)4 (EtN)3 (P)3. Phosphatidylethanolamine + G00141 <=> 1,2-Diacyl-sn-glycerol + G00151 (R05924, EC 2.7.-.-). Catalysed by GPI ethanolamine phosphate transferase 2/3 subunit F: pigf; ethanolamine phosphate transferase 2 subunit G: pigg.
  Menaquinone <=> Menaquinol. Menaquinone + H+ + NADH <=> Menaquinol + NAD+ (R02964, EC 1.6.5.2). Catalysed by NAD(P)H dehydrogenase (quinone): 114847802, nqo1 (114852512).
  2-Polyprenyl-6-methoxyphenol <=> 2-Polyprenyl-6-methoxy-1,4-benzoquinone. 2-Polyprenyl-6-methoxyphenol + Oxygen <=> 2-Polyprenyl-6-methoxy-1,4-benzoquinone + H2O (R08773, EC 1.14.13.-). Catalysed by 4-hydroxy-3-polyprenylbenzoate 5-hydroxylase / 2-methoxy-6-polyprenylphenol 4-hydroxylase: coq6.
  2-Polyprenyl-6-methoxy-1,4-benzoquinone <=> 2-Polyprenyl-3-methyl-6-methoxy-1,4-benzoquinone. 2-Polyprenyl-6-methoxy-1,4-benzoquinone + S-Adenosyl-L-methionine <=> 2-Polyprenyl-3-methyl-6-methoxy-1,4-benzoquinone + S-Adenosyl-L-homocysteine (R08774). Catalysed by 2-methoxy-6-polyprenyl-1,4-benzoquinol methylase: coq5.
  2-Polyprenyl-3-methyl-6-methoxy-1,4-benzoquinone <=> 2-Polyprenyl-3-methyl-5-hydroxy-6-methoxy-1,4-benzoquinone. 2-Polyprenyl-3-methyl-6-methoxy-1,4-benzoquinone + Reduced acceptor + Oxygen <=> 2-Polyprenyl-3-methyl-5-hydroxy-6-methoxy-1,4-benzoquinone + Acceptor + H2O (R08775, EC 1.14.13.-). Catalysed by 3-demethoxyubiquinol 3-hydroxylase: coq7.
  L-Homocysteine <=> L-Methionine. S-Methyl-L-methionine + L-Homocysteine <=> 2 L-Methionine (R11063, EC 2.1.1.10). Catalysed by homocysteine S-methyltransferase: zgc:172121 (114854714).
  UDP-glucose <=> D-Glucose 1-phosphate. UDP-glucose + H2O <=> UMP + D-Glucose 1-phosphate (R00287, EC 3.6.1.9). Catalysed by ectonucleotide pyrophosphatase/phosphodiesterase family member 1/3: enpp1, 114866092.
  Sucrose <=> D-Glucose + D-Fructose. Sucrose + H2O <=> D-Fructose + D-Glucose (R00801, EC 3.2.1.20). Catalysed by maltase-glucoamylase: 114867550, 114868619; lysosomal alpha-glucosidase: gaa2 (114856399), gaa (114860462); neutral alpha-glucosidase C: ganc (114848969).
  D-Glucose 1-phosphate <=> alpha-D-Glucose 1,6-bisphosphate. 3-Phospho-D-glyceroyl phosphate + D-Glucose 1-phosphate <=> 3-Phospho-D-glycerate + alpha-D-Glucose 1,6-bisphosphate (R01660, EC 2.7.1.106). Catalysed by glucose-1,6-bisphosphate synthase: pgm2l1 (114867568).
  alpha,alpha-Trehalose <=> D-Glucose. alpha,alpha-Trehalose + H2O <=> 2 D-Glucose (R00010, EC 3.2.1.28). Catalysed by alpha,alpha-trehalase: treh (114867493).
  Cellobiose <=> D-Glucose. Cellobiose + H2O <=> 2 D-Glucose (R00306, EC 3.2.1.21). Catalysed by beta-glucosidase: gba3.
  Cellodextrin <=> Cellobiose. Cellodextrin + (n-2) H2O <=> (n-2) D-Glucose + Cellobiose (R02887, EC 3.2.1.21). Catalysed by beta-glucosidase: gba3.
  beta-D-Glucoside <=> D-Glucose. beta-D-Glucoside + H2O <=> D-Glucose + ROH (R03527, EC 3.2.1.21). Catalysed by beta-glucosidase: gba3.
  UDP-glucuronate <=> D-Glucuronate. UDP-glucuronate + H2O <=> UDP + D-Glucuronate (R08615, EC 2.4.1.17). Catalysed by glucuronosyltransferase: ugt5g1, 114844363, 114844364, 114845114, 114845622, 114847114, 114852093, 114852095, 114853744, 114861778, 114861779, 114862689, 114862692, 114862693, 114867122, 114869064, 114869065, 114869066, 114869067, 114869068.
  D-Glucuronolactone <=> D-Glucarate. D-Glucuronolactone + NAD+ + 2 H2O <=> D-Glucarate + NADH + H+ (R02957, EC 1.2.1.3). Catalysed by aldehyde dehydrogenase (NAD+): 114843283, aldh16a1, 114867671, 114867672, aldh3a2b; aldehyde dehydrogenase family 9 member A1: aldh9a1b, aldh9a1a.1; aldehyde dehydrogenase family 7 member A1: aldh7a1.
  L-Arabitol <=> L-Arabinose. L-Arabitol + NAD+ <=> L-Arabinose + NADH + H+ (R01758, EC 1.1.1.21). Catalysed by aldehyde reductase: 114862618, 114862620.
  L-Arabitol <=> L-Arabinose. L-Arabitol + NADP+ <=> L-Arabinose + NADPH + H+ (R01759, EC 1.1.1.21). Catalysed by aldehyde reductase: 114862618, 114862620.

Name of this pathway: Metabolic pathways - Betta splendens (Siamese fighting fish)
KEGG pathway bspl01100
